One subsystem of Model Exported from COBRA Toolbox (emilpaulitz/PCM), a genome-scale metabolic model of Arabidopsis thaliana: 5 reactions and 11 genes.

reaction | equation | compartment | EC | gene rule | PMID
N2-acetyl-L-ornithine amidohydrolase | H2O, water + N-Acetylornithine -> Acetate + L-Ornithine + H+, proton | chloroplast | 3.5.1.14, 3.5.1.16 | Potri.001G143200 or Potri.003G091100 | -
N2-Acetyl-L-ornithine:2-oxoglutarate aminotransferase | alpha-Ketoglutarate, 2-Oxoglutarate + H+, proton + N-Acetylornithine <-> Glutamate + N-Acetyl-L-glutamate 5-semialdehyde | chloroplast | 2.6.1.11 | LOC4337697 or LOC4343164 | -
acetyl-CoA:L-glutamate N-acetyltransferase | [FA0705] CoA 2:0 [Acetyl coenzyme A] + Glutamate + H+, proton <-> CoA + N-Acetyl-L-glutamate | chloroplast | 2.3.1.1 | AT2G37500 [At2g37500] or NAGS2 [At4g37670] or NAGS1 [At2g22910] | -
ATP:N-acetyl-L-glutamate 5-phosphotransferase | Adenosine 5-triphosphate + H+, proton + N-Acetyl-L-glutamate <-> Adenosine 5-diphosphate + N-Acetyl-L-glutamate 5-phosphate | chloroplast | 2.7.2.8 | LOC4330205 or LOC4336590 | -
N-acetyl-L-glutamate-5-semialdehyde:NADP+ 5-oxidoreductase (phosphrylating) | NADP+ + Orthophosphate + H+, proton + N-Acetyl-L-glutamate 5-semialdehyde <-> NADPH + N-Acetyl-L-glutamate 5-phosphate | chloroplast | 1.2.1.38 | LOC4333458 or LOC4348992 | -

Subsystem: MetaCyc:L-ornithine biosynthesis I